AGORA2 Lactobacillus delbrueckii subsp bulgaricus 2038: Biotin metabolism
Organism: Lactobacillus delbrueckii subsp bulgaricus 2038
4 reactions and 4 genes.
Reactions are grouped by the subsystem they have in other AGORA2 strains.

- ATP + Biotin + H+ → Biotinyl-5-AMP + Diphosphate in the cytoplasm. Biotin-[Acetyl Coenzyme A-Carboxylase] Ligase (EC 6.2.1.11, 6.3.4.10, 6.3.4.11, 6.3.4.15, 6.3.4.9), encoded by WP_014565076.1.
- Biotinyl-5-AMP + Diphosphate → ATP + Biotin + H+ in the cytoplasm. biotin-[acetyl-CoA-carboxylase] ligase, irreversible (EC 6.2.1.11, 6.3.4.9, 6.3.4.10, 6.3.4.11, 6.3.4.15), encoded by WP_014565076.1.
- Apocarboxylase (Lys residue) + Biotinyl-5-AMP → AMP + Holocarboxylase (biotin covalent bound to Lys residue of apoC) + H+ in the cytoplasm. Holocarboxylase Synthestase (Biotin Protein Ligase), encoded by WP_014565076.1.
- Holocarboxylase (biotin covalent bound to Lys residue of apoC) + ATP + Bicarbonate → ADP + Carboxybiotin-carboxyl-carrier protein + H+ + phosphate in the cytoplasm. biotin-carboxyl-carrier-protein:carbon-dioxide ligase (ADP-forming), encoded by (LBU_RS03895 and unknown genes and LBU_RS03885) or WP_041806792.1.